AGORA2 Mycobacterium abscessus 5S 0421: Beta-alanine metabolism
Organism: Mycobacterium abscessus 5S 0421
5 reactions and 13 genes.
Reactions are grouped by the subsystem they have in other AGORA2 strains.

1. Aminobutyraldehyde Dehydrogenase, EC 1.2.1.-, 1.2.1.19, 1.2.1.3
   4-Aminobutanal + H2O + NAD+ -> 4-Aminobutanoate + 2 H+ + NADH  (cytoplasm)
   Genes: HK04_RS15490 or HK04_RS05165 or HK04_RS16075 or HK04_RS00080 or HK04_RS07295 or HK04_RS05455 or HK04_RS05755 or HK04_RS24865 or HK04_RS23280 or HK04_RS24275 or HK04_RS06970

2. 4-Aminobutyraldehyde:nad[c]+ oxidoreductase, EC 1.2.1.3
   4-Aminobutanal + H2O + NADP+ <-> 4-Aminobutanoate + 2 H+ + NADPH  (cytoplasm)
   Genes: HK04_RS16075 or HK04_RS05165 or HK04_RS15490 or HK04_RS24275 or HK04_RS23280 or HK04_RS05755 or HK04_RS05455 or HK04_RS24865 or HK04_RS00080 or HK04_RS07295

3. Aspartate 1-Decarboxylase, EC 4.1.1.11, 4.1.1.15
   L-aspartate + H+ -> beta-alanine + CO2  (cytoplasm)
   Genes: 1001729.3.4946.peg

4. B-alanine-pyruvate aminotransferase, EC 2.6.1.18
   beta-alanine + Pyruvate <-> L-alanine + 3-oxopropanoate  (cytoplasm)
   Genes: HK04_RS11940

5. Beta-Aminopropion Aldehyde:NAD+ Oxidoreductase
   beta-Aminopropion aldehyde + H2O + NAD+ -> beta-alanine + 2 H+ + NADH  (cytoplasm)
   Genes: HK04_RS05165 or HK04_RS16075 or HK04_RS15490 or HK04_RS23280 or HK04_RS24275 or HK04_RS00080 or HK04_RS07295 or HK04_RS05455 or HK04_RS05755 or HK04_RS24865

Genes: HK04_RS15490, HK04_RS05165, HK04_RS16075, HK04_RS00080, HK04_RS07295, HK04_RS05455, HK04_RS05755, HK04_RS24865, HK04_RS23280, HK04_RS24275, HK04_RS06970, HK04_RS11940, 1001729.3.4946.peg